Integrated stress response (ISR) signaling pathway - Limnohabitans sp. YIMB22184
KEGG pathway liy04156
Organism: Limnohabitans sp. YIMB22184 (Prokaryotes > Bacteria > Betaproteobacteria > Limnohabitans)
Genes are placed on KEGG's reference pathway by orthology. The organism may not use every step.
Only part of this genome's gene assignments is listed here.
Class: Cellular Processes > Cell growth and death

[Genes]
dnaK (ACHEXL_09140): molecular chaperone DnaK [K04043]
groL (ACHEXL_01355): chaperonin GroEL [K04077; EC 5.6.1.7]
